One subsystem of gapseq_com (YunliEricHsieh/IMIC), a genome-scale metabolic model of an organism or community that the file does not name: 51 reactions and 68 genes.
The model file names no subsystems; reactions are grouped by the subsystem or pathway that their identifiers have in BiGG, VMH, KEGG or MetaCyc, so a group may be only a fragment of its pathway.

1. Butyryl-[acyl-carrier protein]:malonyl-CoA C-acyltransferase(decarboxylating, oxoacyl- and enoyl-reducing)
   H+-c0 + NADH-c0 + But-2-enoyl-[acyl-carrier protein]-c0 → Butyryl-ACP-c0 + NAD-c0  (c 8)
   Genes: HLX50_01035 or HLX50_03260 or HLX50_03455 or HLX50_14990 or HLX50_20295 or HLX50_22670 or HLX50_09545 or HLX50_10095 or HLX50_22520

2. butyryl-[acyl-carrier protein]:malonyl-[acyl-carrier-protein] C-acyltransferase (decarboxylating)
   H+-c0 + Butyryl-ACP-c0 + Malonyl-acyl-carrierprotein--c0 → CO2-c0 + 3-Oxohexanoyl-[acp]-c0 + ACP-c0  (c 8)
   Genes: HLX50_02670

3. (3R)-3-Hydroxyhexanoyl-[acyl-carrier-protein]:NADP+ oxidoreductase
   H+-c0 + NADPH-c0 + 3-Oxohexanoyl-[acp]-c0 → NADP-c0 + D-3-Hydroxyhexanoyl-[acp]-c0  (c 8)
   Genes: HLX50_02800 or HLX50_04975 or HLX50_07435 or HLX50_10565 or HLX50_15330 or HLX50_19340 or HLX50_21555

4. (3R)-3-Hydroxypalmitoyl-[acyl-carrier-protein]:NADP+ oxidoreductase
   NADP-c0 + R-3-hydroxypalmitoyl-acyl-carrierprotein--c0 → H+-c0 + NADPH-c0 + 3-oxohexadecanoyl-acp-c0  (c 8)
   Genes: HLX50_12750 or HLX50_12775

5. Tetradecanoyl-[acyl-carrier protein]:malonyl-CoA C-acyltransferase(decarboxylating, oxoacyl- and enoyl-reducing)
   H+-c0 + NADH-c0 + (2E)-Tetradecenoyl-[acp]-c0 → Myristoyl-ACP-c0 + NAD-c0  (c 8)
   Genes: HLX50_01035 or HLX50_03260 or HLX50_03455 or HLX50_14990 or HLX50_20295 or HLX50_22670 or HLX50_04290

6. Tetradecanoyl-[acyl-carrier protein]:malonyl-[acyl-carrier-protein] C-acyltransferase (decarboxylating)
   H+-c0 + Myristoyl-ACP-c0 + Malonyl-acyl-carrierprotein--c0 → CO2-c0 + 3-oxohexadecanoyl-acp-c0 + ACP-c0  (c 8)
   Genes: HLX50_07335 or HLX50_19340 or HLX50_21430 or HLX50_21555

7. (3R)-3-Hydroxypalmitoyl-[acyl-carrier-protein]:NADP+ oxidoreductase
   H+-c0 + NADPH-c0 + 3-oxohexadecanoyl-acp-c0 → NADP-c0 + R-3-hydroxypalmitoyl-acyl-carrierprotein--c0  (c 8)
   Genes: HLX50_04295

8. (3R)-3-Hydroxyhexanoyl-[acyl-carrier-protein]:NADP+ oxidoreductase
   NADP-c0 + D-3-Hydroxyhexanoyl-[acp]-c0 → H+-c0 + NADPH-c0 + 3-Oxohexanoyl-[acp]-c0  (c 8)
   Genes: HLX50_02800 or HLX50_12750

9. Dodecanoyl-[acyl-carrier protein]:malonyl-CoA C-acyltransferase(decarboxylating, oxoacyl- and enoyl-reducing)
   H+-c0 + NADH-c0 + (2E)-Dodecenoyl-[acp]-c0 → Dodecanoyl-ACP-c0 + NAD-c0  (c 8)
   Genes: HLX50_01035 or HLX50_03260 or HLX50_03455 or HLX50_14990 or HLX50_20295 or HLX50_22670 or HLX50_04290

10. dodecanoyl-[acyl-carrier-protein]:malonyl-[acyl-carrier-protein] C-acyltransferase (decarboxylating)
   H+-c0 + Dodecanoyl-ACP-c0 + Malonyl-acyl-carrierprotein--c0 → CO2-c0 + 3-oxotetradecanoyl-acp-c0 + ACP-c0  (c 8)
   Genes: HLX50_12750

11. (3R)-3-Hydroxytetradecanoyl-[acyl-carrier-protein]:NADP+ oxidoreductase
   H+-c0 + NADPH-c0 + 3-oxotetradecanoyl-acp-c0 → NADP-c0 + (R)-3-Hydroxytetradecanoyl-[acyl-carrier-protein]-c0  (c 8)
   Genes: HLX50_12750

12. (3R)-3-Hydroxybutanoyl-[acyl-carrier protein]:NADP+ oxidoreductase
   NADP-c0 + (R)-3-Hydroxybutanoyl-[acyl-carrier protein]-c0 → H+-c0 + NADPH-c0 + Acetoacetyl-ACP-c0  (c 8)
   Genes: HLX50_00170 or HLX50_05900 or HLX50_07305

13. Octanoyl-[acyl-carrier protein]:malonyl-CoA C-acyltransferase(decarboxylating, oxoacyl- and enoyl-reducing)
   H+-c0 + NADH-c0 + (2E)-Octenoyl-[acp]-c0 → Octanoyl-ACP-c0 + NAD-c0  (c 8)
   Genes: HLX50_04290

14. Octanoyl-[acyl-carrier protein]:malonyl-[acyl-carrier-protein] C-acyltransferase (decarboxylating)
   H+-c0 + Octanoyl-ACP-c0 + Malonyl-acyl-carrierprotein--c0 → CO2-c0 + 3-oxodecanoyl-acp-c0 + ACP-c0  (c 8)
   Genes: HLX50_22460

15. (3R)-3-Hydroxydecanoyl-[acyl-carrier-protein]:NADP+ oxidoreductase
   H+-c0 + NADPH-c0 + 3-oxodecanoyl-acp-c0 → NADP-c0 + (R)-3-Hydroxydecanoyl-[acyl-carrier protein]-c0  (c 8)
   Genes: HLX50_04960

16. (3R)-3-Hydroxydodecanoyl-[acyl-carrier-protein]:NADP+ oxidoreductase
   NADP-c0 + D-3-Hydroxydodecanoyl-[acp]-c0 → H+-c0 + NADPH-c0 + 3-oxododecanoyl-acp-c0  (c 8)
   Genes: HLX50_00170 or HLX50_07305

17. Hexanoyl-[acyl-carrier protein]:malonyl-CoA C-acyltransferase(decarboxylating, oxoacyl- and enoyl-reducing)
   H+-c0 + NADH-c0 + (2E)-Hexenoyl-[acp]-c0 → Hexanoyl-ACP-c0 + NAD-c0  (c 8)
   Genes: HLX50_01035 or HLX50_03260 or HLX50_03455 or HLX50_14990 or HLX50_20295 or HLX50_22670 or HLX50_04290

18. hexanoyl-[acyl-carrier protein]:malonyl-[acyl-carrier-protein] C-acyltransferase (decarboxylating)
   H+-c0 + Hexanoyl-ACP-c0 + Malonyl-acyl-carrierprotein--c0 → CO2-c0 + 3-oxooctanoyl-acp-c0 + ACP-c0  (c 8)
   Genes: HLX50_02960 or HLX50_04960 or HLX50_10990

19. (3R)-3-Hydroxyoctanoyl-[acyl-carrier-protein]:NADP+ oxidoreductase
   H+-c0 + NADPH-c0 + 3-oxooctanoyl-acp-c0 → NADP-c0 + (R)-3-Hydroxyoctanoyl-[acyl-carrier protein]-c0  (c 8)
   Genes: HLX50_12750 or HLX50_12775

20. (3R)-3-Hydroxyoctanoyl-[acyl-carrier-protein]:NADP+ oxidoreductase
   NADP-c0 + (R)-3-Hydroxyoctanoyl-[acyl-carrier protein]-c0 → H+-c0 + NADPH-c0 + 3-oxooctanoyl-acp-c0  (c 8)
   Genes: HLX50_07305

21. Decanoyl-[acyl-carrier protein]:malonyl-CoA C-acyltransferase(decarboxylating, oxoacyl- and enoyl-reducing)
   H+-c0 + NADH-c0 + (2E)-Decenoyl-[acp]-c0 → Decanoyl-ACP-c0 + NAD-c0  (c 8)
   Genes: HLX50_01035 or HLX50_03260 or HLX50_03455 or HLX50_14990 or HLX50_20295 or HLX50_22670 or HLX50_04290

22. Decanoyl-[acyl-carrier protein]:malonyl-[acyl-carrier-protein] C-acyltransferase (decarboxylating)
   H+-c0 + Decanoyl-ACP-c0 + Malonyl-acyl-carrierprotein--c0 → CO2-c0 + 3-oxododecanoyl-acp-c0 + ACP-c0  (c 8)
   Genes: HLX50_12750 or HLX50_12775

23. (3R)-3-Hydroxydodecanoyl-[acyl-carrier-protein]:NADP+ oxidoreductase
   H+-c0 + NADPH-c0 + 3-oxododecanoyl-acp-c0 → NADP-c0 + D-3-Hydroxydodecanoyl-[acp]-c0  (c 8)
   Genes: HLX50_02965

24. (3R)-3-Hydroxytetradecanoyl-[acyl-carrier-protein]:NADP+ oxidoreductase
   NADP-c0 + (R)-3-Hydroxytetradecanoyl-[acyl-carrier-protein]-c0 → H+-c0 + NADPH-c0 + 3-oxotetradecanoyl-acp-c0  (c 8)
   Genes: HLX50_07305 or HLX50_07905 or HLX50_08245 or HLX50_10855 or HLX50_19610 or HLX50_20985 or HLX50_21260 or HLX50_22825

25. Hexadecanoyl-[acyl-carrier protein]:malonyl-CoA C-acyltransferase(decarboxylating, oxoacyl- and enoyl-reducing)
   H+-c0 + NADH-c0 + (2E)-Hexadecenoyl-[acp]-c0 → hexadecanoyl-acp-c0 + NAD-c0  (c 8)
   Genes: HLX50_01035 or HLX50_03260 or HLX50_03455 or HLX50_14990 or HLX50_20295 or HLX50_22670 or HLX50_04290

26. Acyl-[acyl-carrier-protein]:malonyl-[acyl-carrier-protein] C-acyltransferase (decarboxylating)
   H+-c0 + Acetyl-ACP-c0 + Malonyl-acyl-carrierprotein--c0 → CO2-c0 + Acetoacetyl-ACP-c0 + ACP-c0  (c 8)
   Genes: HLX50_12750

27. (3R)-3-Hydroxybutanoyl-[acyl-carrier protein]:NADP+ oxidoreductase
   H+-c0 + NADPH-c0 + Acetoacetyl-ACP-c0 → NADP-c0 + (R)-3-Hydroxybutanoyl-[acyl-carrier protein]-c0  (c 8)
   Genes: HLX50_07335 or HLX50_19340 or HLX50_21430 or HLX50_21555

28. acetyl-CoA:[acyl-carrier-protein] S-acetyltransferase
   Acetyl-CoA-c0 + ACP-c0 → CoA-c0 + Acetyl-ACP-c0  (c 8)
   Genes: HLX50_02960 or HLX50_10990

29. acetyl-CoA:[acyl-carrier-protein] S-acetyltransferase
   CoA-c0 + Acetyl-ACP-c0 → Acetyl-CoA-c0 + ACP-c0  (c 8)
   Genes: HLX50_11315

30. Malonyl-CoA:[acyl-carrier-protein] S-malonyltransferase
   Malonyl-CoA-c0 + ACP-c0 → CoA-c0 + Malonyl-acyl-carrierprotein--c0  (c 8)
   Genes: HLX50_00395 or HLX50_01030 or HLX50_04295 or HLX50_06750 or HLX50_06925 or HLX50_09565 or HLX50_18995 or HLX50_22855 or HLX50_21260

31. Tetradecanoyl-[acyl-carrier protein]:malonyl-CoA C-acyltransferase(decarboxylating, oxoacyl- and enoyl-reducing and thioester-hydrolysing)
   H+-c0 + NADPH-c0 + (2E)-Tetradecenoyl-[acp]-c0 → NADP-c0 + Myristoyl-ACP-c0  (c 8)
   Genes: HLX50_12750

32. R08159
   Myristoyl-ACP-c0 + H2O-c0 → H+-c0 + Myristic acid-c0 + ACP-c0  (c 8)
   Genes: HLX50_19455 or HLX50_22075

33. Octanoyl-[acyl-carrier protein]:malonyl-CoA C-acyltransferase(decarboxylating, oxoacyl- and enoyl-reducing and thioester-hydrolysing)
   H+-c0 + NADPH-c0 + (2E)-Octenoyl-[acp]-c0 → NADP-c0 + Octanoyl-ACP-c0  (c 8)
   Genes: HLX50_10025 or HLX50_10990 or HLX50_11235 or HLX50_18875 or HLX50_19980 or HLX50_21705

34. R08157
   Octanoyl-ACP-c0 + H2O-c0 → H+-c0 + octanoate-c0 + ACP-c0  (c 8)
   Genes: HLX50_02960 or HLX50_04960 or HLX50_10990

35. Hexadecanoyl-[acyl-carrier protein:malonyl-CoA C-acyltransferase(decarboxylating, oxoacyl- and enoyl-reducing and thioester-hydrolysing)
   H+-c0 + (2E)-Hexadecenoyl-[acp]-c0 + NADPH-c0 → NADP-c0 + hexadecanoyl-acp-c0  (c 8)

36. Dodecanoyl-[acyl-carrier protein]: malonyl-CoA C-acyltransferase(decarboxylating, oxoacyl- and enoyl-reducing and thioester-hydrolysing)
   H+-c0 + NADPH-c0 + (2E)-Dodecenoyl-[acp]-c0 → NADP-c0 + Dodecanoyl-ACP-c0  (c 8)
   Genes: HLX50_07335 or HLX50_12670 or HLX50_21430

37. Dodecanoyl-[acyl-carrier-protein] hydrolase
   Dodecanoyl-ACP-c0 + H2O-c0 → H+-c0 + ddca-c0 + ACP-c0  (c 8)
   Genes: HLX50_22555

38. Decanoyl-[acyl-carrier protein]:malonyl-CoA C-acyltransferase(decarboxylating, oxoacyl- and enoyl-reducing and thioester-hydrolysing)
   H+-c0 + NADPH-c0 + (2E)-Decenoyl-[acp]-c0 → NADP-c0 + Decanoyl-ACP-c0  (c 8)
   Genes: HLX50_06925 or HLX50_08245 or HLX50_09565

39. R08158
   Decanoyl-ACP-c0 + H2O-c0 → H+-c0 + Decanoate-c0 + ACP-c0  (c 8)
   Genes: HLX50_19505

40. Hexanoyl-[acyl-carrier protein]:oxoacyl- and enoyl-reducing and thioester-hydrolysing)
   H+-c0 + NADPH-c0 + (2E)-Hexenoyl-[acp]-c0 → NADP-c0 + Hexanoyl-ACP-c0  (c 8)
   Genes: HLX50_12750

41. (3R)-3-Hydroxybutanoyl-[acyl-carrier-protein] hydro-lyase
   (R)-3-Hydroxyoctanoyl-[acyl-carrier protein]-c0 → H2O-c0 + (2E)-Octenoyl-[acp]-c0  (c 8)
   Genes: HLX50_07335

42. R08163
   Octadecanoyl-ACP-c0 + H2O-c0 → H+-c0 + ocdca-c0 + ACP-c0  (c 8)
   Genes: HLX50_05355 or HLX50_09775 or HLX50_10420 or HLX50_18945 or HLX50_19225

43. RXN-9548.d
   H2O-c0 + Stearoyl-[acyl-carrier protein]-c0 → H+-c0 + ocdca-c0 + ACP-c0  (c 8)
   Genes: HLX50_07270

44. (3R)-3-Hydroxybutanoyl-[acyl-carrier-protein] hydro-lyase
   H2O-c0 + (2E)-Hexenoyl-[acp]-c0 → D-3-Hydroxyhexanoyl-[acp]-c0  (c 8)
   Genes: HLX50_12750

45. (3R)-3-Hydroxybutanoyl-[acyl-carrier-protein] hydro-lyase
   D-3-Hydroxyhexanoyl-[acp]-c0 → H2O-c0 + (2E)-Hexenoyl-[acp]-c0  (c 8)
   Genes: HLX50_01035 or HLX50_03260 or HLX50_03455 or HLX50_14990 or HLX50_20295 or HLX50_22670 or HLX50_10110

46. (3R)-3-Hydroxypalmitoyl-[acyl-carrier-protein] hydro-lyase
   (2E)-Hexadecenoyl-[acp]-c0 + H2O-c0 → R-3-hydroxypalmitoyl-acyl-carrierprotein--c0  (c 8)
   Genes: HLX50_23170

47. (3R)-3-Hydroxypalmitoyl-[acyl-carrier-protein] hydro-lyase
   R-3-hydroxypalmitoyl-acyl-carrierprotein--c0 → (2E)-Hexadecenoyl-[acp]-c0 + H2O-c0  (c 8)
   Genes: HLX50_21500

48. (3R)-3-Hydroxybutanoyl-[acyl-carrier-protein] hydro-lyase
   H2O-c0 + (2E)-Decenoyl-[acp]-c0 → (R)-3-Hydroxydecanoyl-[acyl-carrier protein]-c0  (c 8)
   Genes: HLX50_19340

49. (3R)-3-Hydroxybutanoyl-[acyl-carrier-protein] hydro-lyase
   (R)-3-Hydroxydecanoyl-[acyl-carrier protein]-c0 → H2O-c0 + (2E)-Decenoyl-[acp]-c0  (c 8)
   Genes: HLX50_04980 or HLX50_15330 or HLX50_16180

50. (3R)-3-Hydroxypalmitoyl-[acyl-carrier-protein] hydro-lyase
   H2O-c0 + (2E)-Tetradecenoyl-[acp]-c0 → (R)-3-Hydroxytetradecanoyl-[acyl-carrier-protein]-c0  (c 8)
   Genes: HLX50_02960 or HLX50_11120

51. (3R)-3-Hydroxypalmitoyl-[acyl-carrier-protein] hydro-lyase
   (R)-3-Hydroxytetradecanoyl-[acyl-carrier-protein]-c0 → H2O-c0 + (2E)-Tetradecenoyl-[acp]-c0  (c 8)
   Genes: HLX50_04960 or HLX50_04980

Genes: HLX50_01035, HLX50_03260, HLX50_03455, HLX50_14990, HLX50_20295, HLX50_22670, HLX50_09545, HLX50_10095, HLX50_22520, HLX50_04290, HLX50_10110, HLX50_21500, HLX50_04980, HLX50_15330, HLX50_16180, HLX50_07335, HLX50_04960, HLX50_12750, HLX50_12775, HLX50_02800, HLX50_00170, HLX50_05900, HLX50_07305, HLX50_07905, HLX50_08245, HLX50_10855, HLX50_19610, HLX50_20985, HLX50_21260, HLX50_22825, HLX50_22460, HLX50_19340, HLX50_21430, HLX50_21555, HLX50_02670, HLX50_02960, HLX50_10990, HLX50_10025, HLX50_11235, HLX50_18875, HLX50_19980, HLX50_21705, HLX50_12670, HLX50_06925, HLX50_09565, HLX50_00395, HLX50_01030, HLX50_04295, HLX50_06750, HLX50_18995, HLX50_22855, HLX50_22555, HLX50_19505, HLX50_19455, HLX50_22075, HLX50_05355, HLX50_09775, HLX50_10420, HLX50_18945, HLX50_19225, HLX50_07270, HLX50_23170, HLX50_11120, HLX50_04975, HLX50_07435, HLX50_10565, HLX50_02965, HLX50_11315

Subsystem: palmitate biosynthesis I (type I fatty acid synthase)